Cardiolipin Biosynthesis CL(18:1(9Z)/22:5(4Z,7Z,10Z,13Z,16Z)/16:1(9Z)/20:4(5Z,8Z,11Z,14Z)) (SMP0215948, PW217641)

Organism: Homo sapiens
Category: Metabolite Pathway / Metabolic

Summary
Cardiolipin (CL) is an important component of the inner mitochondrial membrane where it constitutes about 20% of the total lipid composition. It is essential for the optimal function of numerous enzymes that are involved in mitochondrial energy metabolism (Wikipedia). Cardiolipin biosynthesis occurs mainly in the mitochondria, but there also exists an alternative synthesis route for CDP-diacylglycerol that takes place in the endoplasmic reticulum. This second route may supplement this pathway. All membrane-localized enzymes are coloured dark green in the image. First, dihydroxyacetone phosphate (or glycerone phosphate) from glycolysis is used by the cytosolic enzyme glycerol-3-phosphate dehydrogenase [NAD(+)] to synthesize sn-glycerol 3-phosphate. Second, the mitochondrial outer membrane enzyme glycerol-3-phosphate acyltransferase esterifies an acyl-group to the sn-1 position of sn-glycerol 3-phosphate to form 1-acyl-sn-glycerol 3-phosphate (lysophosphatidic acid or LPA). Third, the enzyme 1-acyl-sn-glycerol-3-phosphate acyltransferase converts LPA into phosphatidic acid (PA or 1,2-diacyl-sn-glycerol 3-phosphate) by esterifying an acyl-group to the sn-2 position of the glycerol backbone. PA is then transferred to the inner mitochondrial membrane to continue cardiolipin synthesis. Fourth, magnesium-dependent phosphatidate cytidylyltransferase catalyzes the conversion of PA into CDP-diacylglycerol. Fifth, CDP-diacylglycerol--glycerol-3-phosphate 3-phosphatidyltransferase synthesizes phosphatidylglycerophosphate (PGP). Sixth, phosphatidylglycerophosphatase and protein-tyrosine phosphatase dephosphorylates PGP to form phosphatidylglycerol (PG). Last, cardiolipin synthase catalyzes the synthesis of cardiolipin by transferring a phosphatidyl group from a second CDP-diacylglycerol to PG. It requires a divalent metal cation cofactor.

Reactions among these elements
1. Dihydroxyacetone phosphate + NADH => Glycerol 3-phosphate + NAD; enzyme: Glycerol-3-phosphate dehydrogenase [NAD(+)], cytoplasmic (GPD1)
2. Oleoyl-CoA + Glycerol 3-phosphate => Coenzyme A + LysoPA(18:1(9Z)/0:0); enzyme: Glycerol-3-phosphate acyltransferase (GPAM), glycerol-3-phosphate acyltransferase
3. LysoPA(18:1(9Z)/0:0) + Osbondoyl-CoA => PA(18:1(9Z)/22:5(4Z,7Z,10Z,13Z,16Z)) + Coenzyme A; enzyme: 1-Acyl-sn-glycerol-3-phosphate acyltransferase epsilon (AGPAT5)
4. Cytidine triphosphate + PA(18:1(9Z)/22:5(4Z,7Z,10Z,13Z,16Z)) => Pyrophosphate + CDP-DG(18:1(9Z)/22:5(4Z,7Z,10Z,13Z,16Z)); enzyme: Phosphatidate cytidylyltransferase 2 (CDS2)
5. CDP-DG(18:1(9Z)/22:5(4Z,7Z,10Z,13Z,16Z)) + Glycerol 3-phosphate => PGP(18:1(9Z)/22:5(4Z,7Z,10Z,13Z,16Z)) + Cytidine monophosphate; enzyme: CDP-diacylglycerol--glycerol-3-phosphate 3-phosphatidyltransferase, mitochondrial (PGS1)

Proteins
Glycerol-3-phosphate dehydrogenase [NAD(+)], cytoplasmic (GPD1, P21695); 1-Acyl-sn-glycerol-3-phosphate acyltransferase epsilon (AGPAT5, Q9NUQ2); Phosphatidate cytidylyltransferase 2 (CDS2, O95674); CDP-diacylglycerol--glycerol-3-phosphate 3-phosphatidyltransferase, mitochondrial (PGS1, Q32NB8); Phosphatidylglycerophosphatase and protein-tyrosine phosphatase 1 (PTPMT1, Q8WUK0); Cardiolipin synthase (CRLS1, Q9UJA2); Glycerol-3-phosphate acyltransferase

Genes in the diagram
GPAM

Metabolites
CDP-DG(16:1(9Z)/20:4(5Z,8Z,11Z,14Z)); CDP-DG(18:1(9Z)/22:5(4Z,7Z,10Z,13Z,16Z)); Coenzyme A; Cytidine monophosphate; Cytidine triphosphate; Dihydroxyacetone phosphate; Glycerol 3-phosphate; Hydrogen Ion; LysoPA(18:1(9Z)/0:0); NAD; NADH; Oleoyl-CoA; Osbondoyl-CoA; PA(18:1(9Z)/22:5(4Z,7Z,10Z,13Z,16Z)); PG(16:0/16:0); PGP(18:1(9Z)/22:5(4Z,7Z,10Z,13Z,16Z)); Phosphate; Pyrophosphate; Water

References
PMID 16678169, PMID 21173190, PMID 22409430, PMID 18238778, PMID 24549054, PMID 7772607, PMID 14702039, PMID 17974005